Exchange and demand reactions in Saccharomyces cerevisiae
Subsystem of Saccharomyces cerevisiae-M-839.6428285154682 (SandraCastilloPriego/CarveFungi), a genome-scale metabolic model of Saccharomyces cerevisiae. It holds 59 reactions.

Boundary reactions, cytosol, leaves the system: ash 1 g; biomass 1 gDCW; lipid chain; lipid backbone; mannosylinositol phosphorylceramide backbone; inositol-P-ceramide backbone; ceramide backbone.

Boundary reactions, extracellular, both ways: ash 1 g; hydrogenphosphate; biotinate; iron(2+); alpha-D-glucose; water; ammonium; dioxygen; sulfate; H+.

Boundary reactions, extracellular, leaves the system: fumarate(2-); inosine; 3-(methylthio)propionate; (R)-pantothenate; hexanoate; decanoate; dodecanoate; (9Z,12Z,15Z)-alpha-linolenate; siroheme(8-); octanoate; pseudouridine; chitosan; putrescine; benzene-1,2,4-triol; meso-butane-2,3-diol; acetoacetate; ethyl acetate; N-acetyl-D-glucosamine; betaine aldehyde; (R,R)-butane-2,3-diol; carbon dioxide; glycolaldehyde; 3-(indol-3-yl)pyruvate; kynurenate; tetrahydropteroyltri-L-glutamate(4-); vinylbenzene; 2-deoxy-D-ribose 5-phosphate; diphosphate(3-); hexadecanal; N-acetyl-L-glutamate(2-); L-methionine (R)-S-oxide; 3-hydroxy-3-methylglutarate; corotanate; 1-methylnicotinamide; Fe(II)-heme o; cyanamide; FAD(3-); all-trans-octaprenyl diphosphate(3-); 1D-myo-inositol 1,4-bisphosphate(4-); carbon monoxide; ergosteryl 3-beta-D-glucoside; N-acetyl-D-phenylalanine.